One subsystem of Eubacterium_hallii_DSM_3353_fna_assembly_RAST_fbamodel_SEED_model (hzauzqy/Exogenous-Nutrients), a genome-scale metabolic model of Anaerobutyricum hallii DSM 3353: 3 reactions and 3 genes.
The model file names no subsystems; reactions are grouped by the subsystem or pathway that their identifiers have in BiGG, VMH, KEGG or MetaCyc, so a group may be only a fragment of its pathway.

1. UDP-N-acetylmuramate:L-alanine ligase (ADP-forming), EC 6.3.2.8
   ATP + L-Alanine + UDP-MurNAc => H+ + ADP + Phosphate + UDP-N-acetylmuramoyl-L-alanine  (cytosol_0)
   Genes: COBRAProtein549

2. UDP-N-acetylmuramoyl-L-alanine:D-glutamate ligase(ADP-forming), EC 6.3.2.9
   ATP + UDP-N-acetylmuramoyl-L-alanine + D-Glutamate => H+ + ADP + Phosphate + UDP-N-acetylmuramoyl-L-alanyl-D-glutamate  (cytosol_0)
   Genes: COBRAProtein674

3. glutamate racemase, EC 5.1.1.3
   L-Glutamate <=> D-Glutamate  (cytosol_0)
   Genes: COBRAProtein680

Subsystem: D-Glutamine and D-glutamate metabolism